One subsystem of EMBL GEMs Caulobacter crescentus NA1000, a genome-scale metabolic model of Caulobacter crescentus NA1000: 14 reactions and 1 gene.
The model file names no subsystems; reactions are grouped by the subsystem or pathway that their identifiers have in BiGG, VMH, KEGG or MetaCyc, so a group may be only a fragment of its pathway.

reaction | equation | compartment | EC | gene rule | PMID
DPHAPC100 | CoA + C10:0-Medium-chain length Polyhydroxyalkanoate. => (R)-Hydroxydecanoyl-CoA + Medium-chain length Polyhydroxyalkanoate growing. | cytosol | - | - | -
PHAPC100 | (R)-Hydroxydecanoyl-CoA + Medium-chain length Polyhydroxyalkanoate growing. => CoA + C10:0-Medium-chain length Polyhydroxyalkanoate. | cytosol | - | CCNA_01444 | -
PHAPC120 | (R)-3-Hydroxydodecanoyl-CoA + Medium-chain length Polyhydroxyalkanoate growing. => CoA + C12:0-Medium-chain length Polyhydroxyalkanoate. | cytosol | - | CCNA_01444 | -
DPHAPC120 | CoA + C12:0-Medium-chain length Polyhydroxyalkanoate. => (R)-3-Hydroxydodecanoyl-CoA + Medium-chain length Polyhydroxyalkanoate growing. | cytosol | - | - | -
PHAPC121 | (R)-Hydroxydodecanoyl-5-en-CoA + Medium-chain length Polyhydroxyalkanoate growing. => CoA + C12:1-Medium-chain length Polyhydroxyalkanoate. | cytosol | - | CCNA_01444 | -
DPHAPC121 | CoA + C12:1-Medium-chain length Polyhydroxyalkanoate. => (R)-Hydroxydodecanoyl-5-en-CoA + Medium-chain length Polyhydroxyalkanoate growing. | cytosol | - | - | -
PHAPC140 | (R)-3-hydroxytetradecanoyl-coa + Medium-chain length Polyhydroxyalkanoate growing. => CoA + C14:0-Medium-chain length Polyhydroxyalkanoate. | cytosol | - | CCNA_01444 | -
DPHAPC140 | CoA + C14:0-Medium-chain length Polyhydroxyalkanoate. => (R)-3-hydroxytetradecanoyl-coa + Medium-chain length Polyhydroxyalkanoate growing. | cytosol | - | - | -
PHAPC141 | (R)-3-hydroxy-cis-myristol-7-eoyl-CoA + Medium-chain length Polyhydroxyalkanoate growing. => CoA + C14:1-Medium-chain length Polyhydroxyalkanoate. | cytosol | - | CCNA_01444 | -
DPHAPC141 | CoA + C14:1-Medium-chain length Polyhydroxyalkanoate. => (R)-3-hydroxy-cis-myristol-7-eoyl-CoA + Medium-chain length Polyhydroxyalkanoate growing. | cytosol | - | - | -
PHAPC60 | (R)-Hydroxyhexanoyl-CoA + Medium-chain length Polyhydroxyalkanoate growing. => CoA + C6:0-Medium-chain length Polyhydroxyalkanoate | cytosol | - | CCNA_01444 | -
DPHAPC60 | CoA + C6:0-Medium-chain length Polyhydroxyalkanoate => (R)-Hydroxyhexanoyl-CoA + Medium-chain length Polyhydroxyalkanoate growing. | cytosol | - | - | -
PHAPC80 | (R)-Hydroxyoctanoyl-CoA + Medium-chain length Polyhydroxyalkanoate growing. => CoA + C8:0-Medium-chain length Polyhydroxyalkanoate. | cytosol | - | CCNA_01444 | -
DPHAPC80 | CoA + C8:0-Medium-chain length Polyhydroxyalkanoate. => (R)-Hydroxyoctanoyl-CoA + Medium-chain length Polyhydroxyalkanoate growing. | cytosol | - | - | -

Subsystem: PHAs Metabolism